Cardiolipin Biosynthesis CL(18:0/20:0/20:4(8Z,11Z,14Z,17Z)/22:1(13Z)) (SMP0099290, PW100313)

Organism: Drosophila melanogaster
Category: Metabolic

Summary
Cardiolipin (CL) is an important component of the inner mitochondrial membrane where it constitutes about 20% of the total lipid composition. It is essential for the optimal function of numerous enzymes that are involved in mitochondrial energy metabolism (Wikipedia). Cardiolipin biosynthesis occurs mainly in the mitochondria, but there also exists an alternative synthesis route for CDP-diacylglycerol that takes place in the endoplasmic reticulum. This second route may supplement this pathway. All membrane-localized enzymes are coloured dark green in the image. First, dihydroxyacetone phosphate (or glycerone phosphate) from glycolysis is used by the cytosolic enzyme glycerol-3-phosphate dehydrogenase [NAD(+)] to synthesize sn-glycerol 3-phosphate. Second, the mitochondrial outer membrane enzyme glycerol-3-phosphate acyltransferase esterifies an acyl-group to the sn-1 position of sn-glycerol 3-phosphate to form 1-acyl-sn-glycerol 3-phosphate (lysophosphatidic acid or LPA). Third, the enzyme 1-acyl-sn-glycerol-3-phosphate acyltransferase converts LPA into phosphatidic acid (PA or 1,2-diacyl-sn-glycerol 3-phosphate) by esterifying an acyl-group to the sn-2 position of the glycerol backbone. PA is then transferred to the inner mitochondrial membrane to continue cardiolipin synthesis. Fourth, magnesium-dependent phosphatidate cytidylyltransferase catalyzes the conversion of PA into CDP-diacylglycerol. Fifth, CDP-diacylglycerol--glycerol-3-phosphate 3-phosphatidyltransferase synthesizes phosphatidylglycerophosphate (PGP). Sixth, phosphatidylglycerophosphatase and protein-tyrosine phosphatase dephosphorylates PGP to form phosphatidylglycerol (PG). Last, cardiolipin synthase catalyzes the synthesis of cardiolipin by transferring a phosphatidyl group from a second CDP-diacylglycerol to PG. It requires a divalent metal cation cofactor.

Reactions and transport
1. NADH + Dihydroxyacetone phosphate + Hydrogen Ion => NAD + Glycerol 3-phosphate; catalyst: Glycerol-3-phosphate dehydrogenase [NAD(+)], cytoplasmic (Gpdh)
2. Stearoyl-CoA + Glycerol 3-phosphate => Coenzyme A + LPA(18:0/0:0); catalyst: BcDNA.GH07066 (mino)
3. Eicosanoyl-CoA + LPA(18:0/0:0) => Coenzyme A + PA(18:0/20:0); catalyst: 1-acyl-sn-glycerol-3-phosphate acyltransferase (Agpat1)
4. Transport: PA(18:0/20:0) [Mitochondrial Outer Membrane] => PA(18:0/20:0) [Mitochondrial Inner Membrane]
5. PA(18:0/20:0) + Cytidine triphosphate => CDP-DG(18:0/20:0) + Pyrophosphate; catalyst: Phosphatidate cytidylyltransferase (CdsA-RA); EC 2.7.7.41
6. CDP-DG(18:0/20:0) + Glycerol 3-phosphate => Cytidine monophosphate + PGP(18:0/20:0); catalyst: CDP-diacylglycerol--glycerol-3-phosphate 3-phosphatidyltransferase (PL D); EC 2.7.8.5
7. Water + PGP(18:0/20:0) => PG(18:0/20:0) + Phosphate; catalyst: Phosphatidylglycerophosphatase and protein-tyrosine phosphatase 1 (PTPMT1)
8. CDP-DG(20:4(8Z,11Z,14Z,17Z)/22:1(13Z)) + PG(18:0/20:0) => Cytidine monophosphate + CL(18:0/20:0/20:4(8Z,11Z,14Z,17Z)/22:1(13Z)); catalyst: Probable cardiolipin synthase (CMP-forming) (CLS)

Linked pathways
Glycolysis via Dihydroxyacetone phosphate

Proteins
Phosphatidate cytidylyltransferase (CdsA-RA, B6IDT4); BcDNA.GH07066 (mino, Q9Y137); 1-acyl-sn-glycerol-3-phosphate acyltransferase (Agpat1, Q9VYJ4); Glycerol-3-phosphate dehydrogenase [NAD(+)], cytoplasmic (Gpdh, Q9VML0); CDP-diacylglycerol--glycerol-3-phosphate 3-phosphatidyltransferase (PL D, Q9VE36); Phosphatidylglycerophosphatase and protein-tyrosine phosphatase 1 (PTPMT1, Q9VCI6); Probable cardiolipin synthase (CMP-forming) (CLS, Q9VBN4)

Metabolites
CDP-DG(18:0/20:0); CDP-DG(20:4(8Z,11Z,14Z,17Z)/22:1(13Z)); CL(18:0/20:0/20:4(8Z,11Z,14Z,17Z)/22:1(13Z)); Coenzyme A; Cytidine monophosphate; Cytidine triphosphate; Dihydroxyacetone phosphate; Eicosanoyl-CoA; Glycerol 3-phosphate; Hydrogen Ion; LPA(18:0/0:0); NAD; NADH; PA(18:0/20:0); PG(18:0/20:0); PGP(18:0/20:0); Phosphate; Pyrophosphate; Stearoyl-CoA; Water